Fatty Acid Degradation in Limosilactobacillus reuteri
Subsystem of Lactobacillus reuteri strain TMW1.656 (Tjmoutinho/Lactobacillus), a genome-scale metabolic model of Limosilactobacillus reuteri. It holds 3 reactions and 8 genes.
The model file names no subsystems; reactions are grouped by the subsystem or pathway that their identifiers have in BiGG, VMH, KEGG or MetaCyc, so a group may be only a fragment of its pathway.

reaction | equation | compartment | EC | gene rule | PMID
(S)-3-Hydroxybutanoyl-CoA:NAD+ oxidoreductase | NAD + (S)-3-Hydroxybutyryl-CoA <=> NADH + H+ + Acetoacetyl-CoA | cytosol | 1.1.1.211, 1.1.1.35 | 1598__SBML_DOT[SBML_DOT__peg_._1877 or 1598__SBML_DOT[SBML_DOT__peg_._1877 | -
Acetyl-CoA:acetyl-CoA C-acetyltransferase | 2 Acetyl-CoA <=> CoA + Acetoacetyl-CoA | cytosol | 2.3.1.9 | 1598__SBML_DOT[SBML_DOT__peg_._1835 or 1598__SBML_DOT[SBML_DOT__peg_._1835 | -
primary_alcohol:NAD+ oxidoreductase | NAD + 1-Alcohol <=> NADH + H+ + RCHO | cytosol | 1.1.1.1, 1.1.1.71 | 1598__SBML_DOT[SBML_DOT__peg_._1360 or 1598__SBML_DOT[SBML_DOT__peg_._137 or 1598__SBML_DOT[SBML_DOT__peg_._138 or 1598__SBML_DOT[SBML_DOT__peg_._1403 or 1598__SBML_DOT[SBML_DOT__peg_._1404 or 1598__SBML_DOT[SBML_DOT__peg_._1465 | -

Genes: 1598__SBML_DOT[SBML_DOT__peg_._1877, 1598__SBML_DOT[SBML_DOT__peg_._1835, 1598__SBML_DOT[SBML_DOT__peg_._1360, 1598__SBML_DOT[SBML_DOT__peg_._137, 1598__SBML_DOT[SBML_DOT__peg_._138, 1598__SBML_DOT[SBML_DOT__peg_._1403, 1598__SBML_DOT[SBML_DOT__peg_._1404, 1598__SBML_DOT[SBML_DOT__peg_._1465